# Metabolic pathways - Pelodiscus sinensis (Chinese soft-shelled turtle) (part 11 of 13)
KEGG pathway pss01100
Organism: Pelodiscus sinensis (Chinese soft-shelled turtle) (Eukaryotes > Animals > Reptiles > Testudines)
The steps and any description are KEGG's general ones. This genome's genes are matched to them by orthology.

[Further reactions]
- Lactosylceramide <=> iGb3-Cer. UDP-D-galactose + Lactosylceramide <=> UDP + iGb3-Cer (R11320, EC 2.4.1.87). Catalysed by alpha-1,3-galactosyltransferase 2: A3GALT2 (102447976).
- GM1 <=> GD1a. CMP-N-acetylneuraminate + GM1 <=> CMP + GD1a (R05942, EC 2.4.3.2). Catalysed by beta-galactoside alpha-2,3-sialyltransferase (sialyltransferase 4A): ST3GAL1; beta-galactoside alpha-2,3-sialyltransferase (sialyltransferase 4B): ST3GAL2.
- GD1a <=> GT1a. CMP-N-acetylneuraminate + GD1a <=> CMP + GT1a (R05943, EC 2.4.3.-). Catalysed by alpha-N-acetyl-neuraminate alpha-2,8-sialyltransferase (sialyltransferase 8E): ST8SIA5.
- GM2 <=> GM1. GM1 + H2O <=> GM2 + D-Galactose (R06010, EC 3.2.1.23). Catalysed by beta-galactosidase: GLB1.
- GM3 <=> GM2. GM2 + H2O <=> GM3 + N-Acetyl-D-galactosamine (R06004, EC 3.2.1.52). Catalysed by hexosaminidase: HEXA, HEXB.
- GD1b <=> GT1b. CMP-N-acetylneuraminate + GD1b <=> CMP + GT1b (R05949, EC 2.4.3.2). Catalysed by beta-galactoside alpha-2,3-sialyltransferase (sialyltransferase 4A): ST3GAL1; beta-galactoside alpha-2,3-sialyltransferase (sialyltransferase 4B): ST3GAL2.
- GT1b <=> GQ1b. CMP-N-acetylneuraminate + GT1b <=> CMP + GQ1b (R05950, EC 2.4.99.-). Catalysed by alpha-N-acetyl-neuraminate alpha-2,8-sialyltransferase (sialyltransferase 8E): ST8SIA5.
- Choline phosphate <=> Choline. Choline phosphate + H2O <=> Choline + Orthophosphate (R06871, EC 3.1.3.75). Catalysed by phosphoethanolamine/phosphocholine phosphatase: PHOSPHO1 (102447415).
- Phosphatidylethanolamine <=> Phosphatidate. Phosphatidylethanolamine + H2O <=> Ethanolamine + Phosphatidate (R02051, EC 3.1.4.4). Catalysed by phospholipase D1/2: PLD1, PLD2; phospholipase D3/4: PLD4, PLD3, 102463517.
- Phosphatidylethanolamine <=> Phosphatidylserine. Phosphatidylethanolamine + L-Serine <=> Phosphatidylserine + Ethanolamine (R07376, EC 2.7.8.29). Catalysed by phosphatidylserine synthase 2: PTDSS2 (102450192).
- CDP-diacylglycerol <=> Phosphatidylglycerophosphate. CDP-diacylglycerol + sn-Glycerol 3-phosphate <=> CMP + Phosphatidylglycerophosphate (R01801, EC 2.7.8.5). Catalysed by CDP-diacylglycerol---glycerol-3-phosphate 3-phosphatidyltransferase: PGS1 (102446282).
- CDP-diacylglycerol + Phosphatidylglycerol <=> Cardiolipin. Phosphatidylglycerol + CDP-diacylglycerol <=> Cardiolipin + CMP (R02030, EC 2.7.8.41). Catalysed by cardiolipin synthase (CMP-forming): CRLS1 (102454341).
- D-Glucose 6-phosphate <=> D-Glucose. ATP + D-Glucose <=> ADP + D-Glucose 6-phosphate (R00299, EC 2.7.1.1, 2.7.1.2). Catalysed by hexokinase: 102447192, HK1, 102451581; glucokinase: GCK.
- D-Glucose 6-phosphate <=> D-Glucose. D-Glucose 6-phosphate + H2O <=> D-Glucose + Orthophosphate (R00303, EC 3.1.3.9). Catalysed by glucose-6-phosphatase: 102443751, 102443987, G6PC2, G6PC3.
- D-Glucose 6-phosphate <=> D-Fructose 6-phosphate (R00771, EC 5.3.1.9). Catalysed by glucose-6-phosphate isomerase: GPI.
- D-Glucose 6-phosphate <=> 1D-myo-Inositol 3-phosphate (R07324, EC 5.5.1.4). Catalysed by myo-inositol-1-phosphate synthase: ISYNA1 (102451456).
- D-Ornithine <=> 5-Amino-2-oxopentanoic acid. D-Ornithine + H2O + Oxygen <=> 5-Amino-2-oxopentanoic acid + Ammonia + Hydrogen peroxide (R02457, EC 1.4.3.3). Catalysed by D-amino-acid oxidase: DAO.
- Lactosylceramide <=> Glucosylceramide. Lactosylceramide + H2O <=> Glucosylceramide + D-Galactose (R03355, EC 3.2.1.23). Catalysed by beta-galactosidase: GLB1.
- Asialo-GM1 <=> GM1b. CMP-N-acetylneuraminate + Asialo-GM1 <=> CMP + GM1b (R05957, EC 2.4.3.2). Catalysed by beta-galactoside alpha-2,3-sialyltransferase (sialyltransferase 4A): ST3GAL1; beta-galactoside alpha-2,3-sialyltransferase (sialyltransferase 4B): ST3GAL2.
- GM1b <=> GD1c. CMP-N-acetylneuraminate + GM1b <=> CMP + GD1c (R05958). Catalysed by alpha-N-acetyl-neuraminate alpha-2,8-sialyltransferase (sialyltransferase 8E): ST8SIA5.
- Lactosylceramide <=> Lactosylceramide sulfate. 3'-Phosphoadenylyl sulfate + Lactosylceramide <=> Adenosine 3',5'-bisphosphate + Lactosylceramide sulfate (R12960, EC 2.8.2.11). Catalysed by galactosylceramide sulfotransferase: GAL3ST1.
- Lactosylceramide sulfate <=> Gangliotriaosylceramide-II3 sulfate. Gangliotriaosylceramide-II3 sulfate + H2O <=> Lactosylceramide sulfate + N-Acetyl-D-galactosamine (R12963, EC 3.2.1.52). Catalysed by hexosaminidase: HEXA, HEXB.
- Lactosylceramide <=> Lactosylceramide sulfate. Lactosylceramide sulfate + H2O <=> Lactosylceramide + Sulfate (R12961, EC 3.1.6.8). Catalysed by arylsulfatase A: ARSA.
- Glutathione <=> Cys-Gly. Glutathione + H2O <=> Cys-Gly + L-Glutamate (R00494, EC 3.4.19.13). Catalysed by gamma-glutamyltranspeptidase / glutathione hydrolase: GGT7 (102445434); gamma-glutamyltranspeptidase / glutathione hydrolase / leukotriene-C4 hydrolase: GGT5 (102446859), GGT1 (102460884).
- Cys-Gly <=> Glycine + L-Cysteine. Cys-Gly + H2O <=> L-Cysteine + Glycine (R00899, EC 3.4.11.1). Catalysed by cytosol aminopeptidase: LAP3 (102451238).
- Glutathione <=> (5-L-Glutamyl)-L-amino acid. Glutathione + L-Amino acid <=> Cys-Gly + (5-L-Glutamyl)-L-amino acid (R01262, EC 2.3.2.2). Catalysed by gamma-glutamyltranspeptidase / glutathione hydrolase: GGT7; gamma-glutamyltranspeptidase / glutathione hydrolase / leukotriene-C4 hydrolase: GGT5, GGT1.
- (5-L-Glutamyl)-L-amino acid <=> 5-Oxoproline. (5-L-Glutamyl)-L-amino acid <=> 5-Oxoproline + L-Amino acid (R03749, EC 4.3.2.9). Catalysed by gamma-glutamylcyclotransferase: GGCT.
- Glutathione <=> R-S-Glutathione. RX + Glutathione <=> Halide + R-S-Glutathione (R03522, EC 2.5.1.18). Catalysed by glutathione S-transferase: 102443741, 102445915, GSTO1 (102447882), MGST1 (102451207), 102456353, 102456602, 102456850, 102457087, MGST3 (102457937), 102459991, 102460239, MGST2 (102461405); prostaglandin-H2 D-isomerase / glutathione transferase: HPGDS (102450743); glutathione S-transferase kappa 1: GSTK1 (102457740); glutathione S-transferase P: GSTP1 (102461019); glutathione transferase: LANCL1 (102462195).
- R-S-Glutathione <=> R-S-Cysteinylglycine. R-S-Glutathione + H2O <=> R-S-Cysteinylglycine + L-Glutamate (R03916, EC 2.3.2.2). Catalysed by gamma-glutamyltranspeptidase / glutathione hydrolase: GGT7; gamma-glutamyltranspeptidase / glutathione hydrolase / leukotriene-C4 hydrolase: GGT5, GGT1.
- R-S-Cysteinylglycine <=> S-Substituted L-cysteine. R-S-Cysteinylglycine + H2O <=> S-Substituted L-cysteine + Glycine (R04951, EC 3.4.11.1). Catalysed by cytosol aminopeptidase: LAP3.
- S-Substituted L-cysteine <=> S-Substituted N-acetyl-L-cysteine. Acetyl-CoA + S-Substituted L-cysteine <=> CoA + S-Substituted N-acetyl-L-cysteine (R04950, EC 2.3.1.80). Catalysed by N-acetyltransferase 8: 102454462, 102460069.
- Glutathione disulfide <=> Glutathione. 2 Glutathione + NADP+ <=> Glutathione disulfide + NADPH + H+ (R00115, EC 1.8.1.7). Catalysed by glutathione reductase (NADPH): GSR (102448653).
- Glutathione <=> 5-Oxoproline + Cys-Gly. Glutathione <=> Cys-Gly + 5-Oxoproline (R11861, EC 4.3.2.7). Catalysed by glutathione-specific gamma-glutamylcyclotransferase: CHAC1 (102447596), CHAC2 (102448002).
- Glutathione disulfide <=> Glutathione. Hydrogen peroxide + 2 Glutathione <=> Glutathione disulfide + 2 H2O (R00274, EC 1.11.1.9). Catalysed by glutathione peroxidase: GPX3 (102443553), GPX8 (102456191), GPX2 (102458153), GPX7 (102463486), GPX1 (102464055).
- Glutathione disulfide <=> Glutathione. Insulin + 2 Glutathione <=> Reduced insulin + Glutathione disulfide (R02824, EC 1.8.4.2). Catalysed by protein-disulfide reductase (glutathione): TXNDC12 (102446057).
- Glutathione disulfide <=> Glutathione. Lipid hydroperoxide + 2 Glutathione <=> Lipid + Glutathione disulfide + 2 H2O (R03167, EC 1.11.1.12). Catalysed by phospholipid-hydroperoxide glutathione peroxidase: GPX4 (102460999).
- Glutathione disulfide <=> Glutathione. Protein dithiol + Glutathione disulfide <=> Protein disulfide + 2 Glutathione (R03915, EC 1.8.4.2). Catalysed by protein-disulfide reductase (glutathione): TXNDC12.
- Glutathione disulfide <=> Glutathione. 2 Glutathione + ROOH <=> Glutathione disulfide + H2O + ROH (R12578, EC 1.11.1.27). Catalysed by peroxiredoxin 6: PRDX6.
- Lc4Cer <=> 3'-isoLM1. CMP-N-acetylneuraminate + Lc4Cer <=> CMP + 3'-isoLM1 (R06153, EC 2.4.3.6). Catalysed by N-acetyllactosaminide alpha-2,3-sialyltransferase (sialyltransferase 6): ST3GAL3 (102458402); beta-galactoside alpha-2,3-sialyltransferase (sialyltransferase 4C): ST3GAL4 (102448209).
- 3'-isoLM1 <=> Fuc-3'-isoLM1. GDP-L-fucose + 3'-isoLM1 <=> GDP + Fuc-3'-isoLM1 (R06165, EC 2.4.1.65). Catalysed by galactoside 3(4)-fucosyltransferase 3: 102456334, 102456585, 102456836.
- Lc4Cer <=> IV2Fuc-Lc4Cer. GDP-L-fucose + Lc4Cer <=> GDP + IV2Fuc-Lc4Cer (R06156, EC 2.4.1.69). Catalysed by galactoside 2-L-fucosyltransferase 1/2: 102452892, 102460361, 102460609, KMT5C (106732458).
- IV2Fuc-Lc4Cer <=> IV2Fuc,III4Fuc-Lc4Cer. GDP-L-fucose + IV2Fuc-Lc4Cer <=> GDP + IV2Fuc,III4Fuc-Lc4Cer (R06163, EC 2.4.1.65). Catalysed by galactoside 3(4)-fucosyltransferase 3: 102456334, 102456585, 102456836.
- IV2Fuc-Lc4Cer <=> Type IB glycolipid. UDP-D-galactose + IV2Fuc-Lc4Cer <=> UDP + Type IB glycolipid (R06168, EC 2.4.1.37). Catalysed by histo-blood group ABO system transferase: 102449345, 102451136, 102451371, 102453943, 102455524, ABO (102462837), 106732582, 142819330.
- Type IB glycolipid <=> BLeb glycolipid. GDP-L-fucose + Type IB glycolipid <=> GDP + BLeb glycolipid (R06164, EC 2.4.1.65). Catalysed by galactoside 3(4)-fucosyltransferase 3: 102456334, 102456585, 102456836.
- (Gal)3 (Glc)1 (GlcNAc)1 (Cer)1 <=> Type IB glycolipid. GDP-L-fucose + G00038 <=> GDP + Type IB glycolipid (R06170, EC 2.4.1.69). Catalysed by galactoside 2-L-fucosyltransferase 1/2: 102452892, 102460361, 102460609, KMT5C.
- Paragloboside <=> nLc5Cer. UDP-N-acetyl-D-glucosamine + Paragloboside <=> UDP + nLc5Cer (R05975, EC 2.4.1.149). Catalysed by N-acetyllactosaminide beta-1,3-N-acetylglucosaminyltransferase: 102453681, B3GNT2 (102460724); beta-1,3-N-acetylglucosaminyltransferase 3: B3GNT3 (102443521); beta-1,3-N-acetylglucosaminyltransferase 4: B3GNT4 (102444677).
- nLc5Cer <=> nLc6Cer. UDP-D-galactose + nLc5Cer <=> UDP + nLc6Cer (R06033, EC 2.4.1.-). Catalysed by beta-1,4-galactosyltransferase 1: B4GALT1; beta-1,4-galactosyltransferase 3: B4GALT3, 102450039, 102461193; beta-1,4-galactosyltransferase 4: B4GALT4.
- nLc6Cer <=> (Gal)3 (Glc)1 (GlcNAc)3 (Cer)1. UDP-N-acetyl-D-glucosamine + nLc6Cer <=> UDP + G00077 (R06189, EC 2.4.1.150). Catalysed by N-acetyllactosaminide beta-1,6-N-acetylglucosaminyltransferase: GCNT2 (102458109), 102458349.
- IV3Gala-nLc4-Cer <=> Type II B antigen. GDP-L-fucose + IV3Gala-nLc4-Cer <=> GDP + Type II B antigen (R06027, EC 2.4.1.-). Catalysed by galactoside 2-L-fucosyltransferase 1/2: 102452892, 102460361, 102460609, KMT5C.
- Type II B antigen <=> III3,IV2Fuca,IV3Gala-nLc4-Cer. Type II B antigen + GDP-L-fucose <=> III3,IV2Fuca,IV3Gala-nLc4-Cer + GDP (R13174, EC 2.4.1.65). Catalysed by galactoside 3(4)-fucosyltransferase 3: 102456334, 102456585, 102456836.
- Paragloboside <=> IV2Fuc-nLc4Cer. GDP-L-fucose + Paragloboside <=> GDP + IV2Fuc-nLc4Cer (R06024, EC 2.4.1.69). Catalysed by galactoside 2-L-fucosyltransferase 1/2: 102452892, 102460361, 102460609, KMT5C.
- IV2Fuc-nLc4Cer <=> Type II B antigen. UDP-D-galactose + IV2Fuc-nLc4Cer <=> UDP + Type II B antigen (R06029, EC 2.4.1.37). Catalysed by histo-blood group ABO system transferase: 102449345, 102451136, 102451371, 102453943, 102455524, ABO, 106732582, 142819330.
- IV2Fuc-nLc4Cer <=> III3,IV2Fuc-nLc4Cer. GDP-L-fucose + IV2Fuc-nLc4Cer <=> GDP + III3,IV2Fuc-nLc4Cer (R06095, EC 2.4.1.152, 2.4.1.65). Catalysed by galactoside 3(4)-fucosyltransferase 3: 102456334, 102456585, 102456836; 4-galactosyl-N-acetylglucosaminide 3-alpha-L-fucosyltransferase: FUT9 (102445061).
- Paragloboside <=> III3Fuc-nLc4Cer. GDP-L-fucose + Paragloboside <=> GDP + III3Fuc-nLc4Cer (R06025, EC 2.4.1.152, 2.4.1.65). Catalysed by galactoside 3(4)-fucosyltransferase 3: 102456334, 102456585, 102456836; 4-galactosyl-N-acetylglucosaminide 3-alpha-L-fucosyltransferase: FUT9.
- Paragloboside <=> IV4Gala-nLc4-Cer. UDP-D-galactose + Paragloboside <=> UDP + IV4Gala-nLc4-Cer (R11375, EC 2.4.1.228). Catalysed by lactosylceramide 4-alpha-galactosyltransferase: A4GALT.
- Paragloboside <=> PX2. UDP-N-acetyl-D-galactosamine + Paragloboside <=> UDP + PX2 (R11378, EC 2.4.1.79). Catalysed by galactosylgalactosylglucosylceramide beta-D-acetylgalactosaminyltransferase: B3GALNT1.
- Dolichyl diphosphate <=> Dolichyl phosphate. Dolichyl diphosphate + H2O <=> Dolichyl phosphate + Orthophosphate (R01004, EC 3.6.1.43). Catalysed by dolichyldiphosphatase: DOLPP1 (102447938).
- Peptide <=> L-Proline. Peptide + H2O <=> L-Proline + Peptide (R00135, EC 3.4.11.5). Catalysed by cytosol aminopeptidase: LAP3.
- Pyridoxal <=> Pyridoxal phosphate. Pyridoxal phosphate + H2O <=> Pyridoxal + Orthophosphate (R00173, EC 3.1.3.74). Catalysed by pyridoxal phosphatase: PDXP; pyridoxal phosphate phosphatase PHOSPHO2: PHOSPHO2.
- P1,P3-Bis(5'-adenosyl) triphosphate <=> ADP. P1,P3-Bis(5'-adenosyl) triphosphate + H2O <=> ADP + AMP (R00187, EC 3.6.1.29). Catalysed by bis(5'-adenosyl)-triphosphatase: FHIT (102451516); ectonucleotide pyrophosphatase/phosphodiesterase family member 4: ENPP4 (102456948).
- L-Asparagine <=> L-Aspartate. L-Asparagine + H2O <=> L-Aspartate + Ammonia (R00485, EC 3.5.1.1). Catalysed by L-asparaginase / beta-aspartyl-peptidase: ASRGL1 (102451126), 102461237.
- L-Asparagine <=> L-Aspartate. ATP + L-Aspartate + L-Glutamine + H2O <=> AMP + Diphosphate + L-Asparagine + L-Glutamate (R00578, EC 6.3.5.4). Catalysed by asparagine synthase (glutamine-hydrolysing): ASNS (102460553).
- ITP <=> IDP. ITP + H2O <=> IDP + Orthophosphate (R00719, EC 3.6.1.5). Catalysed by apyrase: 102445405, 102445643, ENTPD1, ENTPD3, ENTPD8.
- IDP <=> IMP. IDP + H2O <=> IMP + Orthophosphate (R00961, EC 3.6.1.5, 3.6.1.6). Catalysed by apyrase: 102445405, 102445643, ENTPD1, ENTPD3, ENTPD8; ectonucleoside triphosphate diphosphohydrolase 5/6: ENTPD5, ENTPD6; soluble calcium-activated nucleotidase 1: CANT1; ectonucleoside triphosphate diphosphohydrolase 4: ENTPD4.
- ITP <=> IMP. ITP + H2O <=> IMP + Diphosphate (R00720, EC 3.6.1.66). Catalysed by XTP/dITP diphosphohydrolase: ITPA.
- ITP <=> IDP. ATP + IDP <=> ADP + ITP (R00722, EC 2.7.4.6). Catalysed by nucleoside-diphosphate kinase: NME1, NME6, 102454227, NME4, NME7, NME3; adenylate/nucleoside-diphosphate kinase: AK9.
- Ethanol <=> Acetaldehyde. Ethanol + NADP+ <=> Acetaldehyde + NADPH + H+ (R00746, EC 1.1.1.2). Catalysed by alcohol dehydrogenase (NADP+): AKR1A1.
- Ethanol <=> Acetaldehyde. Ethanol + NAD+ <=> Acetaldehyde + NADH + H+ (R00754, EC 1.1.1.1). Catalysed by S-(hydroxymethyl)glutathione dehydrogenase / alcohol dehydrogenase: 102463576; alcohol dehydrogenase 1/7: 102451983, 102452388; alcohol dehydrogenase 4: 102463832.
- D-Sorbitol <=> D-Fructose. D-Sorbitol + NAD+ <=> D-Fructose + NADH + H+ (R00875, EC 1.1.1.14). Catalysed by L-iditol 2-dehydrogenase: SORD.
- beta-Alanyl-L-arginine <=> beta-Alanine. ATP + L-Arginine + beta-Alanine <=> ADP + Orthophosphate + beta-Alanyl-L-arginine (R00912, EC 6.3.2.11). Catalysed by carnosine synthase: CARNS1.
- P1,P4-Bis(5'-uridyl) tetraphosphate <=> UTP. P1,P4-Bis(5'-uridyl) tetraphosphate + H2O <=> UTP + UMP (R00969, EC 3.6.1.17). Catalysed by bis(5'-nucleosidyl)-tetraphosphatase: NUDT2.
- Dolichyl phosphate D-mannose <=> GDP-mannose + Dolichyl phosphate. GDP-mannose + Dolichyl phosphate <=> GDP + Dolichyl phosphate D-mannose (R01009, EC 2.4.1.83). Catalysed by dolichol-phosphate mannosyltransferase: DPM1 (102443917); dolichol phosphate-mannose biosynthesis regulatory protein: DPM2.
- D-Ribose <=> D-Ribose 5-phosphate. ATP + D-Ribose <=> ADP + D-Ribose 5-phosphate (R01051, EC 2.7.1.15). Catalysed by ribokinase: RBKS (102443718).
- ADP-ribose <=> D-Ribose 5-phosphate. ADP-ribose + H2O <=> AMP + D-Ribose 5-phosphate (R01054, EC 3.6.1.13, 3.6.1.53). Catalysed by manganese-dependent ADP-ribose/CDP-alcohol diphosphatase: ADPRM (102454910); ADP-ribose diphosphatase / 8-oxo-dGDP phosphatase / ADP-D-ribose pyrophosphorylase: NUDT5 (102460805); ADP-ribose diphosphatase: NUDT9 (102453788).
- Histamine <=> L-Histidine. L-Histidine <=> Histamine + CO2 (R01167, EC 4.1.1.22). Catalysed by histidine decarboxylase: HDC (102445403).
- P1,P4-Bis(5'-guanosyl) tetraphosphate <=> GTP. P1,P4-Bis(5'-guanosyl) tetraphosphate + H2O <=> GTP + GMP (R01232, EC 3.6.1.17). Catalysed by bis(5'-nucleosidyl)-tetraphosphatase: NUDT2.
- 2-Oxosuccinamate <=> Oxaloacetate. 2-Oxosuccinamate + H2O <=> Oxaloacetate + Ammonia (R00348, EC 3.5.1.3). Catalysed by omega-amidase: NIT2.
- Acyl-[acyl-carrier protein] <=> trans-2,3-Dehydroacyl-[acyl-carrier protein]. Acyl-[acyl-carrier protein] + NADP+ <=> trans-2,3-Dehydroacyl-[acyl-carrier protein] + NADPH + H+ (R01404, EC 1.3.1.-). Catalysed by fatty acid synthase, animal type: FASN; mitochondrial enoyl-[acyl-carrier protein] reductase / trans-2-enoyl-CoA reductase: MECR.
- D-Xylose <=> D-Xylonolactone. D-Xylose + NADP+ <=> D-Xylonolactone + NADPH + H+ (R01430, EC 1.1.1.179). Catalysed by dihydrodiol dehydrogenase / D-xylose 1-dehydrogenase (NADP): DHDH (102447655).
- D-Xylose <=> Xylitol. Xylitol + NADP+ <=> D-Xylose + NADPH + H+ (R01431, EC 1.1.1.21). Catalysed by aldehyde reductase: 102447223, 102448447.
- Cob(I)alamin <=> Cobamide coenzyme. ATP + Cob(I)alamin <=> Triphosphate + Cobamide coenzyme (R01492, EC 2.5.1.17). Catalysed by cob(I)alamin adenosyltransferase: MMAB.
- Deoxycytidine <=> dCMP. dCMP + H2O <=> Deoxycytidine + Orthophosphate (R01664, EC 3.1.3.5, 3.1.3.89). Catalysed by 5'-nucleotidase: 102444815, NT5C1A, 102445961, NT5C1B, NT5M, 102448214, NT5C2, NT5C; 5'-deoxynucleotidase: HDDC2; 5'-nucleotidase: NT5E.
- Deoxycytidine <=> dCMP. ATP + Deoxycytidine <=> ADP + dCMP (R01666, EC 2.7.1.74). Catalysed by deoxycitidine/deoxyadenosine/deoxyguanosine kinase: DCK.
- Butanoic acid <=> Butanoyl-CoA. ATP + Butanoic acid + CoA <=> AMP + Diphosphate + Butanoyl-CoA (R01176, EC 6.2.1.2). Catalysed by medium-chain acyl-CoA synthetase: 102445731, 102445968, 102446448, ACSM3 (102450712).
- Pyridoxal <=> 4-Pyridoxate. Pyridoxal + Oxygen + H2O <=> 4-Pyridoxate + Hydrogen peroxide (R01709, EC 1.2.3.1). Catalysed by aldehyde oxidase: AOX1, 102453236.
- Pyridoxal <=> Pyridoxamine. Pyridoxamine + H2O + Oxygen <=> Pyridoxal + Ammonia + Hydrogen peroxide (R01710, EC 1.4.3.5). Catalysed by pyridoxamine 5'-phosphate oxidase: PNPO.
- Pyridoxal <=> Pyridoxine. Pyridoxine + Oxygen <=> Pyridoxal + Hydrogen peroxide (R01711, EC 1.4.3.5). Catalysed by pyridoxamine 5'-phosphate oxidase: PNPO.
- (R)-S-Lactoylglutathione <=> (R)-Lactate. (R)-S-Lactoylglutathione + H2O <=> Glutathione + (R)-Lactate (R01736, EC 3.1.2.6). Catalysed by hydroxyacylglutathione hydrolase: HAGH (102451277).
- D-Sorbitol <=> alpha-D-Glucose. D-Sorbitol + NADP+ <=> alpha-D-Glucose + NADPH + H+ (R01787, EC 1.1.1.21). Catalysed by aldehyde reductase: 102447223, 102448447.
- Sedoheptulose <=> Sedoheptulose 7-phosphate. ATP + Sedoheptulose <=> ADP + Sedoheptulose 7-phosphate (R01844, EC 2.7.1.14). Catalysed by sedoheptulokinase: SHPK (102445951).
- D-Glucosamine <=> D-Glucosamine 6-phosphate. ATP + D-Glucosamine <=> ADP + D-Glucosamine 6-phosphate (R01961, EC 2.7.1.1). Catalysed by hexokinase: 102447192, HK1, 102451581.
- Imidazole-4-acetaldehyde <=> Imidazole-4-acetate. Imidazole-4-acetaldehyde + NAD+ + H2O <=> Imidazole-4-acetate + NADH + H+ (R04065, EC 1.2.1.3). Catalysed by aldehyde dehydrogenase (NAD+): ALDH2, ALDH3A2; aldehyde dehydrogenase family 9 member A1: ALDH9A1; aldehyde dehydrogenase family 7 member A1: ALDH7A1.
- Histamine <=> N-Methylhistamine. S-Adenosyl-L-methionine + Histamine <=> S-Adenosyl-L-homocysteine + N-Methylhistamine (R02155, EC 2.1.1.8). Catalysed by histamine N-methyltransferase: HNMT (102449429).
- N-Methylhistamine <=> Methylimidazole acetaldehyde. N-Methylhistamine + H2O + Oxygen <=> Methylimidazole acetaldehyde + Ammonia + Hydrogen peroxide (R04674, EC 1.4.3.4). Catalysed by monoamine oxidase: MAOA, 102458176.
- 5alpha-Pregnane-3,20-dione <=> Progesterone. 5alpha-Pregnane-3,20-dione + NADP+ <=> Progesterone + NADPH + H+ (R02208, EC 1.3.1.22). Catalysed by 3-oxo-5-alpha-steroid 4-dehydrogenase 1: SRD5A1; 3-oxo-5-alpha-steroid 4-dehydrogenase 2: SRD5A2; 3-oxo-5-alpha-steroid 4-dehydrogenase 3 / polyprenol reductase: SRD5A3.
- Prostaglandin H2 <=> Prostaglandin G2. Prostaglandin H2 + Acceptor + H2O <=> Prostaglandin G2 + Reduced acceptor (R00073, EC 1.14.99.1). Catalysed by prostaglandin-endoperoxide synthase 1: PTGS1 (102456040); prostaglandin-endoperoxide synthase 2: PTGS2 (102459102).
- Prostaglandin G2 <=> Arachidonate. Arachidonate + 2 Oxygen <=> Prostaglandin G2 (R01590, EC 1.14.99.1). Catalysed by prostaglandin-endoperoxide synthase 1: PTGS1; prostaglandin-endoperoxide synthase 2: PTGS2.
- Arachidonate <=> Phosphatidylcholine. Phosphatidylcholine + H2O <=> 1-Acyl-sn-glycero-3-phosphocholine + Arachidonate (R01317, EC 3.1.1.4). Catalysed by secretory phospholipase A2: PLA2G2F, PLA2G5, 102447780, 102450450, PLA2G12B, PLA2G10, PLA2G1B, PLA2G12A; phospholipase B1, membrane-associated: PLB1; cytosolic phospholipase A2: 102444169, 102444412, 102446945, 102448586, 102448831, 102449068, 102449310, 102450053, PLA2G4B, 102451624, PLA2G4E, 102452501, 102452763, PLA2G4A, 102462875, 106732453, 106732455, 112547289, 112547387; HRAS-like suppressor 3: 102443502, 102459481, 102459717, 102459953, 112546538.
- 12(S)-HPETE <=> Hepoxilin A3 (R07039, EC 5.4.4.7). Catalysed by hydroperoxy icosatetraenoate dehydratase/isomerase: 102450844.
- 12(S)-HPETE <=> Hepoxilin B3 (R07040, EC 5.4.4.7). Catalysed by hydroperoxy icosatetraenoate dehydratase/isomerase: 102450844.
- Arachidonate <=> 14,15-EET. Arachidonate + Oxygen + NADPH + H+ <=> 14,15-EET + NADP+ + H2O (R07048, EC 1.14.14.1). Catalysed by cytochrome P450 family 2 subfamily J: 102446167, 102449417, CYP2J19 (102457302), 102460777, 142830554.
- 14,15-EET <=> 14,15-DHET. 14,15-EET + H2O <=> 14,15-DHET (R07108, EC 3.3.2.10). Catalysed by soluble epoxide hydrolase / lipid-phosphate phosphatase: EPHX2.
- Arachidonate <=> 11,12-EET. Arachidonate + Oxygen + NADPH + H+ <=> 11,12-EET + NADP+ + H2O (R07050, EC 1.14.14.1). Catalysed by cytochrome P450 family 2 subfamily J: 102446167, 102449417, CYP2J19, 102460777, 142830554.
- 11,12-EET <=> 11,12-DHET. 11,12-EET + H2O <=> 11,12-DHET (R07109, EC 3.3.2.10). Catalysed by soluble epoxide hydrolase / lipid-phosphate phosphatase: EPHX2.
- Arachidonate <=> 8,9-EET. Arachidonate + Oxygen + NADPH + H+ <=> 8,9-EET + NADP+ + H2O (R07051, EC 1.14.14.1). Catalysed by cytochrome P450 family 2 subfamily J: 102446167, 102449417, CYP2J19, 102460777, 142830554.
- 8,9-EET <=> 8,9-DHET. 8,9-EET + H2O <=> 8,9-DHET (R07110, EC 3.3.2.10). Catalysed by soluble epoxide hydrolase / lipid-phosphate phosphatase: EPHX2.
- Arachidonate <=> 5,6-EET. Arachidonate + Oxygen + NADPH + H+ <=> 5,6-EET + NADP+ + H2O (R07052, EC 1.14.14.1). Catalysed by cytochrome P450 family 2 subfamily J: 102446167, 102449417, CYP2J19, 102460777, 142830554.
- 5,6-EET <=> 5,6-DHET. 5,6-EET + H2O <=> 5,6-DHET (R07111, EC 3.3.2.10). Catalysed by soluble epoxide hydrolase / lipid-phosphate phosphatase: EPHX2.
- Prostaglandin H2 <=> Prostaglandin I2 (R02267, EC 5.3.99.4). Catalysed by prostacyclin synthase: PTGIS (102459815).
- Prostaglandin D2 <=> Prostaglandin H2. Prostaglandin H2 <=> Prostaglandin D2 (R02266, EC 5.3.99.2). Catalysed by prostaglandin-H2 D-isomerase: 102450917; prostaglandin-H2 D-isomerase / glutathione transferase: HPGDS.
- Thromboxane A2 <=> Prostaglandin H2. Prostaglandin H2 <=> Thromboxane A2 (R02268, EC 5.3.99.5). Catalysed by thromboxane-A synthase: TBXAS1 (102461458).
- Nicotinamide-beta-riboside <=> Nicotinamide D-ribonucleotide. Nicotinamide D-ribonucleotide + H2O <=> Nicotinamide-beta-riboside + Orthophosphate (R02323, EC 3.1.3.5). Catalysed by 5'-nucleotidase: 102444815, NT5C1A, 102445961, NT5C1B, NT5M, 102448214, NT5C2, NT5C; 5'-nucleotidase: NT5E.
- Nicotinamide D-ribonucleotide <=> NAD+. NAD+ + H2O <=> AMP + Nicotinamide D-ribonucleotide (R00103, EC 3.6.1.22, 3.6.1.9). Catalysed by ectonucleotide pyrophosphatase/phosphodiesterase family member 1/3: ENPP1, ENPP3; NAD+ diphosphatase: NUDT13, NUDT12.
- Nicotinamide D-ribonucleotide <=> NAD+. ATP + Nicotinamide D-ribonucleotide <=> Diphosphate + NAD+ (R00137, EC 2.7.7.1, 2.7.7.18). Catalysed by nicotinamide mononucleotide adenylyltransferase: NMNAT3, NMNAT1, NMNAT2.
- Nicotinamide D-ribonucleotide <=> Nicotinamide. Nicotinamide D-ribonucleotide + Diphosphate <=> Nicotinamide + 5-Phospho-alpha-D-ribose 1-diphosphate (R01271, EC 2.4.2.12). Catalysed by nicotinamide phosphoribosyltransferase: NAMPT (102458338).
- Nicotinamide-beta-riboside <=> Nicotinamide D-ribonucleotide. ATP + Nicotinamide-beta-riboside <=> ADP + Nicotinamide D-ribonucleotide (R02324, EC 2.7.1.22). Catalysed by nicotinamide/nicotinate riboside kinase: NMRK2, 102462063.
- Bilirubin <=> Bilirubin beta-diglucuronide. 2 UDP-glucuronate + Bilirubin <=> 2 UDP + Bilirubin beta-diglucuronide (R02389, EC 2.4.1.17). Catalysed by glucuronosyltransferase: 102443979, 102458862, 102459100, 102460451.
- Bilirubin <=> Biliverdin. Bilirubin + NAD+ <=> Biliverdin + NADH + H+ (R02391, EC 1.3.1.24). Catalysed by biliverdin reductase: BLVRA (102463244).
- Bilirubin <=> Biliverdin. Bilirubin + NADP+ <=> Biliverdin + NADPH + H+ (R02393, EC 1.3.1.24). Catalysed by biliverdin reductase: BLVRA.
- Deoxycytidine <=> Deoxyuridine. Deoxycytidine + H2O <=> Deoxyuridine + Ammonia (R02485, EC 3.5.4.5). Catalysed by cytidine deaminase: CDA.
- Deoxyuridine <=> dUMP. ATP + Deoxyuridine <=> ADP + dUMP (R02099, EC 2.7.1.21). Catalysed by thymidine kinase: TK1, TK2.
- Deoxyuridine <=> dUMP. dUMP + H2O <=> Deoxyuridine + Orthophosphate (R02102, EC 3.1.3.5, 3.1.3.89). Catalysed by 5'-nucleotidase: 102444815, NT5C1A, 102445961, NT5C1B, NT5M, 102448214, NT5C2, NT5C; 5'-deoxynucleotidase: HDDC2; 5'-nucleotidase: NT5E.
- Deoxyuridine <=> Uracil. Deoxyuridine + Orthophosphate <=> Uracil + 2-Deoxy-D-ribose 1-phosphate (R02484, EC 2.4.2.3). Catalysed by uridine phosphorylase: UPP2, UPP1.
- (R)-Lactaldehyde <=> Methylglyoxal. (R)-Lactaldehyde + NAD+ <=> Methylglyoxal + NADH + H+ (R02527, EC 1.1.1.79). Catalysed by glyoxylate/hydroxypyruvate reductase: 102450327, GRHPR.
- (R)-S-Lactoylglutathione <=> Methylglyoxal. (R)-S-Lactoylglutathione <=> Glutathione + Methylglyoxal (R02530, EC 4.4.1.5). Catalysed by lactoylglutathione lyase: GLO1 (102453602).
- Prostaglandin F2alpha <=> Prostaglandin E2. Prostaglandin F2alpha + NADP+ <=> Prostaglandin E2 + NADPH + H+ (R02581, EC 1.1.1.184, 1.1.1.189). Catalysed by carbonyl reductase 1: 102454231.
- Prostaglandin E2 <=> Prostaglandin H2. Prostaglandin H2 <=> Prostaglandin E2 (R02265, EC 5.3.99.3). Catalysed by microsomal prostaglandin-E synthase 2: PTGES2 (102462899); microsomal prostaglandin-E synthase 1: PTGES (102449946); cytosolic prostaglandin-E synthase: PTGES3 (102458388).
- N-Trimethyl-2-aminoethylphosphonate <=> CMP-N-trimethyl-2-aminoethylphosphonate. CTP + N-Trimethyl-2-aminoethylphosphonate <=> Diphosphate + CMP-N-trimethyl-2-aminoethylphosphonate (R02590, EC 2.7.7.15). Catalysed by choline-phosphate cytidylyltransferase: PCYT1B, PCYT1A.
- CMP-N-trimethyl-2-aminoethylphosphonate <=> Diacylglyceryl-N-trimethyl-2-aminoethylphosphonate. CMP-N-trimethyl-2-aminoethylphosphonate + 1,2-Diacyl-sn-glycerol <=> CMP + Diacylglyceryl-N-trimethyl-2-aminoethylphosphonate (R04922, EC 2.7.8.2). Catalysed by diacylglycerol cholinephosphotransferase: CHPT1; choline/ethanolamine phosphotransferase: CEPT1.
- beta-D-Fructose 2,6-bisphosphate <=> beta-D-Fructose 6-phosphate. beta-D-Fructose 2,6-bisphosphate + H2O <=> beta-D-Fructose 6-phosphate + Orthophosphate (R02731, EC 3.1.3.46). Catalysed by 6-phosphofructo-2-kinase / fructose-2,6-biphosphatase 3: PFKFB3 (102444798); fructose-2,6-bisphosphatase: TIGAR (102462267).
- beta-D-Fructose 6-phosphate <=> alpha-D-Glucose 6-phosphate. alpha-D-Glucose 6-phosphate <=> beta-D-Fructose 6-phosphate (R02740, EC 5.3.1.9). Catalysed by glucose-6-phosphate isomerase: GPI.
- 2-Deoxy-D-ribose 1-phosphate <=> 2-Deoxy-D-ribose 5-phosphate (R02749, EC 5.4.2.7). Catalysed by phosphoglucomutase / phosphopentomutase: PGM2.
- 2-Deoxy-D-ribose 5-phosphate <=> D-Glyceraldehyde 3-phosphate. 2-Deoxy-D-ribose 5-phosphate <=> D-Glyceraldehyde 3-phosphate + Acetaldehyde (R01066, EC 4.1.2.4). Catalysed by deoxyribose-phosphate aldolase: DERA (102450972).
- 2-Deoxy-D-ribose 5-phosphate <=> Deoxyribose. 2-Deoxy-D-ribose 5-phosphate + ADP <=> Deoxyribose + ATP (R02750, EC 2.7.1.15). Catalysed by ribokinase: RBKS.
- 3-Oxoacyl-[acyl-carrier protein] <=> (3R)-3-Hydroxyacyl-[acyl-carrier protein]. (3R)-3-Hydroxyacyl-[acyl-carrier protein] + NADP+ <=> 3-Oxoacyl-[acyl-carrier protein] + NADPH + H+ (R02767, EC 1.1.1.-). Catalysed by carbonyl reductase 4 / 3-oxoacyl-[acyl-carrier protein] reductase beta subunit: CBR4.
- (3R)-3-Hydroxyacyl-[acyl-carrier protein] <=> trans-2,3-Dehydroacyl-[acyl-carrier protein]. (3R)-3-Hydroxyacyl-[acyl-carrier protein] <=> trans-2,3-Dehydroacyl-[acyl-carrier protein] + H2O (R10208, EC 4.2.1.-). Catalysed by 3-hydroxyacyl-thioester dehydratase, animal type: HTD2.
- P1,P4-Bis(5'-xanthosyl) tetraphosphate <=> XTP. P1,P4-Bis(5'-xanthosyl) tetraphosphate + H2O <=> XTP + Xanthosine 5'-phosphate (R02805, EC 3.6.1.17). Catalysed by bis(5'-nucleosidyl)-tetraphosphatase: NUDT2.
- XTP <=> Xanthosine 5'-phosphate. XTP + H2O <=> Xanthosine 5'-phosphate + Diphosphate (R02720, EC 3.6.1.66). Catalysed by XTP/dITP diphosphohydrolase: ITPA.
